A KEGG organism pathway
Organism: Bacillus sp. H15-1 (Prokaryotes > Bacteria > Bacilli > Bacillus)
The steps and any description are KEGG's general ones. This genome's genes are matched to them by orthology.
Only part of this genome's gene assignments is listed here.

Reactions
* 5'-Phosphoribosyl-N-formylglycinamide => 2-(Formamido)-N1-(5'-phosphoribosyl)acetamidine. ATP + 5'-Phosphoribosyl-N-formylglycinamide + L-Glutamine + H2O <=> ADP + Orthophosphate + 2-(Formamido)-N1-(5'-phosphoribosyl)acetamidine + L-Glutamate (R04463, EC 6.3.5.3). Catalysed by phosphoribosylformylglycinamidine synthase subunit PurL: BSZ43_03555.
* (S)-Allantoin <=> Allantoate. (S)-Allantoin + H2O <=> Allantoate (R02425, EC 3.5.2.5). Catalysed by allantoinase: BSZ43_05690.
* GMP <=> GDP. ATP + GMP <=> ADP + GDP (R00332, EC 2.7.4.8). Catalysed by guanylate kinase: BSZ43_08745.
* Guanine => Xanthine. Guanine + H2O <=> Xanthine + Ammonia (R01676, EC 3.5.4.3). Catalysed by guanine deaminase: BSZ43_07185.
* Deoxyadenosine => dAMP. ATP + Deoxyadenosine <=> ADP + dAMP (R02089, EC 2.7.1.76). Catalysed by deoxyadenosine/deoxycytidine kinase: BSZ43_00120.
* (S)-Ureidoglycine => (S)-Ureidoglycolate. (S)-Ureidoglycine + H2O <=> (S)-Ureidoglycolate + Ammonia (R05554, EC 3.5.3.26). Catalysed by (S)-ureidoglycine aminohydrolase: BSZ43_05700.
* Oxalureate => Oxamate + Carbamoyl phosphate. Carbamoyl phosphate + Oxamate <=> Orthophosphate + Oxalureate (R02937, EC 2.1.3.5). Catalysed by oxamate carbamoyltransferase subunit AllF: BSZ43_05715.
* dGMP <=> dGDP. ATP + dGMP <=> ADP + dGDP (R02090, EC 2.7.4.8). Catalysed by guanylate kinase: BSZ43_08745.
* dZMP => dZDP. dZMP + ATP <=> dZDP + ADP (R12852, EC 2.7.4.8). Catalysed by guanylate kinase: BSZ43_08745.

The pathway described above: Purine metabolism - Bacillus sp. H15-1
KEGG pathway bach00230
Class: Metabolism > Nucleotide metabolism
